Steroid biosynthesis in Synechocystis sp. PCC 6803
Subsystem of OptFlux repository model iJN678, a genome-scale metabolic model of Synechocystis sp. PCC 6803. It holds 3 reactions and 2 genes.

1. Squalene synthase (SQLS), EC 2.5.1.21
   H+ + NADPH + 2 Farnesyl diphosphate => NADP+ + 2 Diphosphate + Squalene  (cytosplasm)
   Genes: sll0513

2. squalene mutase (cyclizing) (SQLC), EC 5.4.99.17
   Squalene => Diploptene  (cytosplasm)
   Genes: slr2089

3. squalene mutase (cyclizing) (SQLC2), EC 5.4.99.17
   H2O + Squalene => Diplopterol  (cytosplasm)
   Genes: slr2089